One subsystem of SRR9274875.asm1 (Gibbons-Lab/2021_microbiome_course_data), a genome-scale metabolic model of an organism or community that the file does not name: 5 reactions and 3 genes.
The model file names no subsystems; reactions are grouped by the subsystem or pathway that their identifiers have in BiGG, VMH, KEGG or MetaCyc, so a group may be only a fragment of its pathway.

reaction | equation | compartment | EC | gene rule | PMID
Dihydrofolate:NAD+ oxidoreductase | Folate + H+ + NADH → 7,8-Dihydrofolate + NAD+ | cytosol | 1.5.1.3 | k141_51_142 | -
Dihydroneopterin aldolase | Dihydroneopterin → 2 Amino 4 hydroxy 6 hydroxymethyl 7 8 dihydropteridine + Glycolaldehyde | cytosol | - | k141_51_128 | -
Dihydropteroate synthase | 2 Amino 4 hydroxy 6 hydroxymethyl 7 8 dihydropteridine + 4-Aminobenzoate → Dihydropteroate + H2O | cytosol | - | k141_51_129 | -
5,6,7,8-Tetrahydrofolate:NAD+ oxidoreductase | Folate + 2 H+ + 2 NADH → 2 NAD+ + 5,6,7,8-Tetrahydrofolate | cytosol | 1.5.1.3 | k141_51_142 | -
5,6,7,8-Tetrahydrofolate:NADP+ oxidoreductase | Folate + 2 H+ + 2 NADPH → 2 NADP+ + 5,6,7,8-Tetrahydrofolate | cytosol | 1.5.1.3 | k141_51_142 | -

Genes: k141_51_142, k141_51_128, k141_51_129

Subsystem: Folate biosynthesis